One subsystem of AGORA2 Staphylococcus aureus M1093, a genome-scale metabolic model of Staphylococcus aureus M1093, version 2.01: 4 reactions and 3 genes.

reaction | equation | compartment | EC | gene rule | PMID
Aminobutyraldehyde Dehydrogenase | 4-Aminobutanal + H2O + NAD+ => 4-Aminobutanoate + 2 H+ + NADH | cytosol | 1.2.1.-, 1.2.1.19, 1.2.1.3 | U5O_RS12130 or U5O_RS12720 | -
4-Aminobutyraldehyde:nad[c]+ oxidoreductase | 4-Aminobutanal + H2O + NADP+ <=> 4-Aminobutanoate + 2 H+ + NADPH | cytosol | 1.2.1.3 | U5O_RS12720 or U5O_RS12130 | -
Aspartate 1-Decarboxylase | L-aspartate + H+ => beta-alanine + CO2 | cytosol | 4.1.1.11, 4.1.1.15 | 1158467.3.2189.peg | -
Beta-Aminopropion Aldehyde:NAD+ Oxidoreductase | beta-Aminopropion aldehyde + H2O + NAD+ => beta-alanine + 2 H+ + NADH | cytosol | - | U5O_RS12130 or U5O_RS12720 | -

Subsystem: Beta-alanine metabolism